Pathway: Biosynthesis of amino acids - Mycobacterium tuberculosis 7199-99
KEGG pathway mtub01230
Organism: Mycobacterium tuberculosis 7199-99 (Prokaryotes > Bacteria > Actinomycetota > Mycobacterium)
Derived from the reference map by orthology, which does not show that the pathway is active here.
Only part of this genome's gene assignments is listed here.
Class: Pathway map

This map presents a modular architecture of the biosynthesis pathways of twenty amino acids, which may be viewed as consisting of the core part and its extensions. The core part is the KEGG module for conversion of three-carbon compounds from glyceraldehyde-3P to pyruvate, together with the pathways around serine and glycine. This KEGG module is the most conserved one in the KEGG MODULE database and is found in almost all the completely sequenced genomes. The extensions are the pathways containing the reaction modules RM001, RM033, RM032, and RM002 for biosynthesis of branched-chain amino acids (left) and basic amino acids (bottom), and the pathways for biosynthesis of histidine and aromatic amino acids (top right). It is interesting to note that the so-called essential amino acids that cannot be synthesized in human and other organisms generally appear in these extensions. Furthermore, the bottom extension of basic amino acids appears to be most divergent containing multiple pathways for lysine biosynthesis and multiple gene sets for arginine biosynthesis.

Valine/isoleucine biosynthesis, pyruvate => valine / 2-oxobutanoate => isoleucine (module M00019, complete in this genome):
(1) Pyruvate => (S)-2-Acetolactate. (S)-2-Acetolactate + CO2 <=> 2 Pyruvate (R00226, EC 2.2.1.6). Catalysed by acetolactate synthase I/II/III large subunit: MT7199_3040, ilvB2 (MT7199_3533), MT7199_3570; acetolactate synthase I/III small subunit: MT7199_3039.
(2) (S)-2-Acetolactate <=> 3-Hydroxy-3-methyl-2-oxobutanoic acid (R05071, EC 1.1.1.86). Catalysed by ketol-acid reductoisomerase: ilvC (MT7199_3038).
(3) 3-Hydroxy-3-methyl-2-oxobutanoic acid => (R)-2,3-Dihydroxy-3-methylbutanoate. (R)-2,3-Dihydroxy-3-methylbutanoate + NADP+ <=> 3-Hydroxy-3-methyl-2-oxobutanoic acid + NADPH + H+ (R04440, EC 1.1.1.86). Catalysed by ketol-acid reductoisomerase: ilvC.
* Alternative to steps 2-3: (S)-2-Acetolactate => (R)-2,3-Dihydroxy-3-methylbutanoate. (R)-2,3-Dihydroxy-3-methylbutanoate + NADP+ <=> (S)-2-Acetolactate + NADPH + H+ (R04439, EC 1.1.1.86). Catalysed by ketol-acid reductoisomerase: ilvC.
(4) (R)-2,3-Dihydroxy-3-methylbutanoate => 3-Methyl-2-oxobutanoic acid. (R)-2,3-Dihydroxy-3-methylbutanoate <=> 3-Methyl-2-oxobutanoic acid + H2O (R04441, EC 4.2.1.9). Catalysed by dihydroxy-acid dehydratase: MT7199_0193.
(5) 3-Methyl-2-oxobutanoic acid <=> L-Valine. L-Valine + 2-Oxoglutarate <=> 3-Methyl-2-oxobutanoic acid + L-Glutamate (R01214, EC 2.6.1.42). Catalysed by branched-chain amino acid aminotransferase: MT7199_2240.
(6) New starting compound: 2-Oxobutanoate => (S)-2-Aceto-2-hydroxybutanoate. Pyruvate + 2-Oxobutanoate <=> (S)-2-Aceto-2-hydroxybutanoate + CO2 (R08648, EC 2.2.1.6). Catalysed by acetolactate synthase I/II/III large subunit: MT7199_3040, ilvB2, MT7199_3570; acetolactate synthase I/III small subunit: MT7199_3039.
(7) (S)-2-Aceto-2-hydroxybutanoate <=> (R)-3-Hydroxy-3-methyl-2-oxopentanoate (R05069, EC 1.1.1.86). Catalysed by ketol-acid reductoisomerase: ilvC.
(8) (R)-3-Hydroxy-3-methyl-2-oxopentanoate => (R)-2,3-Dihydroxy-3-methylpentanoate. (R)-2,3-Dihydroxy-3-methylpentanoate + NADP+ <=> (R)-3-Hydroxy-3-methyl-2-oxopentanoate + NADPH + H+ (R05068, EC 1.1.1.86). Catalysed by ketol-acid reductoisomerase: ilvC.
(9) (R)-2,3-Dihydroxy-3-methylpentanoate => (S)-3-Methyl-2-oxopentanoic acid. (R)-2,3-Dihydroxy-3-methylpentanoate <=> (S)-3-Methyl-2-oxopentanoic acid + H2O (R05070, EC 4.2.1.9). Catalysed by dihydroxy-acid dehydratase: MT7199_0193.
(10) (S)-3-Methyl-2-oxopentanoic acid <=> L-Isoleucine. L-Isoleucine + 2-Oxoglutarate <=> (S)-3-Methyl-2-oxopentanoic acid + L-Glutamate (R02199, EC 2.6.1.42). Catalysed by branched-chain amino acid aminotransferase: MT7199_2240.

Lysine biosynthesis, succinyl-DAP pathway, aspartate => lysine (module M00016, complete in this genome):
(1) L-Aspartate => 4-Phospho-L-aspartate. ATP + L-Aspartate <=> ADP + 4-Phospho-L-aspartate (R00480, EC 2.7.2.4). Catalysed by aspartate kinase: MT7199_3775.
(2) 4-Phospho-L-aspartate => L-Aspartate 4-semialdehyde. L-Aspartate 4-semialdehyde + Orthophosphate + NADP+ <=> 4-Phospho-L-aspartate + NADPH + H+ (R02291, EC 1.2.1.11). Catalysed by aspartate-semialdehyde dehydrogenase: MT7199_3774.
(3) L-Aspartate 4-semialdehyde => (2S,4S)-4-Hydroxy-2,3,4,5-tetrahydrodipicolinate. L-Aspartate 4-semialdehyde + Pyruvate <=> (2S,4S)-4-Hydroxy-2,3,4,5-tetrahydrodipicolinate + H2O (R10147, EC 4.3.3.7). Catalysed by 4-hydroxy-tetrahydrodipicolinate synthase: dapA (MT7199_2786).
(4) (2S,4S)-4-Hydroxy-2,3,4,5-tetrahydrodipicolinate => 2,3,4,5-Tetrahydrodipicolinate. 2,3,4,5-Tetrahydrodipicolinate + NAD+ + H2O <=> (2S,4S)-4-Hydroxy-2,3,4,5-tetrahydrodipicolinate + NADH + H+ (R04198, EC 1.17.1.8). Catalysed by 4-hydroxy-tetrahydrodipicolinate reductase: MT7199_2806. Alternatively: 2,3,4,5-Tetrahydrodipicolinate + NADP+ + H2O <=> (2S,4S)-4-Hydroxy-2,3,4,5-tetrahydrodipicolinate + NADPH + H+ (R04199, EC 1.17.1.8). Catalysed by 4-hydroxy-tetrahydrodipicolinate reductase: MT7199_2806.
(5) 2,3,4,5-Tetrahydrodipicolinate => N-Succinyl-2-L-amino-6-oxoheptanedioate. Succinyl-CoA + 2,3,4,5-Tetrahydrodipicolinate + H2O <=> CoA + N-Succinyl-2-L-amino-6-oxoheptanedioate (R04365, EC 2.3.1.117). Catalysed by 2,3,4,5-tetrahydropyridine-2,6-dicarboxylate N-succinyltransferase: dapD (MT7199_1230).
(6) N-Succinyl-2-L-amino-6-oxoheptanedioate => N-Succinyl-LL-2,6-diaminoheptanedioate. N-Succinyl-LL-2,6-diaminoheptanedioate + 2-Oxoglutarate <=> N-Succinyl-2-L-amino-6-oxoheptanedioate + L-Glutamate (R04475, EC 2.6.1.17). Catalysed by acetylornithine/N-succinyldiaminopimelate aminotransferase: argD (MT7199_1676); N-succinyldiaminopimelate aminotransferase: dapC (MT7199_0877).
(7) N-Succinyl-LL-2,6-diaminoheptanedioate => LL-2,6-Diaminoheptanedioate. N-Succinyl-LL-2,6-diaminoheptanedioate + H2O <=> Succinate + LL-2,6-Diaminoheptanedioate (R02734, EC 3.5.1.18). Catalysed by succinyl-diaminopimelate desuccinylase: dapE (MT7199_1231).
(8) LL-2,6-Diaminoheptanedioate <=> meso-2,6-Diaminoheptanedioate (R02735, EC 5.1.1.7). Catalysed by diaminopimelate epimerase: MT7199_2758.
(9) meso-2,6-Diaminoheptanedioate => L-Lysine. meso-2,6-Diaminoheptanedioate <=> L-Lysine + CO2 (R00451, EC 4.1.1.20). Catalysed by diaminopimelate decarboxylase: MT7199_1323.

Methionine biosynthesis, aspartate => homoserine => methionine (module M00017, complete in this genome):
(1) L-Aspartate => 4-Phospho-L-aspartate. Reaction R00480 (MT7199_3775), as in step 1 of module M00016.
(2) 4-Phospho-L-aspartate => L-Aspartate 4-semialdehyde. Reaction R02291 (MT7199_3774), as in step 2 of module M00016.
(3) L-Aspartate 4-semialdehyde => L-Homoserine. L-Homoserine + NAD+ <=> L-Aspartate 4-semialdehyde + NADH + H+ (R01773, EC 1.1.1.3). Catalysed by homoserine dehydrogenase: MT7199_1324. Alternatively: L-Homoserine + NADP+ <=> L-Aspartate 4-semialdehyde + NADPH + H+ (R01775, EC 1.1.1.3). Catalysed by homoserine dehydrogenase: MT7199_1324.
(4) L-Homoserine => O-Succinyl-L-homoserine. Succinyl-CoA + L-Homoserine <=> CoA + O-Succinyl-L-homoserine (R01777, EC 2.3.1.46). Catalysed by homoserine O-acetyltransferase/O-succinyltransferase: MT7199_3388.
(5) O-Succinyl-L-homoserine => L-Cystathionine. O-Succinyl-L-homoserine + L-Cysteine <=> L-Cystathionine + Succinate (R03260, EC 2.5.1.48). Catalysed by cystathionine gamma-synthase: MT7199_1104.
(6) From the product of step 3: L-Homoserine => O-Phospho-L-homoserine. ATP + L-Homoserine <=> ADP + O-Phospho-L-homoserine (R01771, EC 2.7.1.39). Catalysed by homoserine kinase: MT7199_1326.
(7) O-Phospho-L-homoserine => L-Cystathionine. Reaction R13363.
(8) L-Cystathionine => L-Homocysteine. L-Cystathionine + H2O <=> L-Homocysteine + Ammonia + Pyruvate (R01286, EC 4.4.1.13). Catalysed by cysteine-S-conjugate beta-lyase: MT7199_0076, MT7199_2319.
(9) L-Homocysteine => L-Methionine. 5-Methyltetrahydrofolate + L-Homocysteine <=> Tetrahydrofolate + L-Methionine (R00946, EC 2.1.1.13). Catalysed by 5-methyltetrahydrofolate--homocysteine methyltransferase: MT7199_2154. Alternatively: 5-Methyltetrahydropteroyltri-L-glutamate + L-Homocysteine <=> Tetrahydropteroyltri-L-glutamate + L-Methionine (R04405, EC 2.1.1.14). Catalysed by 5-methyltetrahydropteroyltriglutamate--homocysteine methyltransferase: MT7199_1161.

Histidine biosynthesis, PRPP => histidine (module M00026, complete in this genome):
(1) 5-Phospho-alpha-D-ribose 1-diphosphate => 1-(5-Phospho-D-ribosyl)-ATP. 1-(5-Phospho-D-ribosyl)-ATP + Diphosphate <=> ATP + 5-Phospho-alpha-D-ribose 1-diphosphate (R01071, EC 2.4.2.17). Catalysed by ATP phosphoribosyltransferase: MT7199_2151.
(2) 1-(5-Phospho-D-ribosyl)-ATP => Phosphoribosyl-AMP. 1-(5-Phospho-D-ribosyl)-ATP + H2O <=> Phosphoribosyl-AMP + Diphosphate (R04035, EC 3.6.1.31). Catalysed by phosphoribosyl-ATP pyrophosphohydrolase: hisE (MT7199_2152).
(3) Phosphoribosyl-AMP => 5-(5-Phospho-D-ribosylaminoformimino)-1-(5-phosphoribosyl)-imidazole-4-carboxamide. Phosphoribosyl-AMP + H2O <=> 5-(5-Phospho-D-ribosylaminoformimino)-1-(5-phosphoribosyl)-imidazole-4-carboxamide (R04037, EC 3.5.4.19). Catalysed by phosphoribosyl-AMP cyclohydrolase: MT7199_1626.
(4) 5-(5-Phospho-D-ribosylaminoformimino)-1-(5-phosphoribosyl)-imidazole-4-carboxamide <=> N-(5'-Phospho-D-1'-ribulosylformimino)-5-amino-1-(5''-phospho-D-ribosyl)-4-imidazolecarboxamide (R04640, EC 5.3.1.16). Catalysed by phosphoribosyl isomerase A: MT7199_1623.
(5) N-(5'-Phospho-D-1'-ribulosylformimino)-5-amino-1-(5''-phospho-D-ribosyl)-4-imidazolecarboxamide => D-erythro-1-(Imidazol-4-yl)glycerol 3-phosphate. N-(5'-Phospho-D-1'-ribulosylformimino)-5-amino-1-(5''-phospho-D-ribosyl)-4-imidazolecarboxamide + L-Glutamine <=> D-erythro-1-(Imidazol-4-yl)glycerol 3-phosphate + 1-(5'-Phosphoribosyl)-5-amino-4-imidazolecarboxamide + L-Glutamate (R04558, EC 4.3.2.10). Catalysed by imidazole glycerol-phosphate synthase subunit HisF: MT7199_1625; imidazole glycerol-phosphate synthase subunit HisH: MT7199_1622.
(6) D-erythro-1-(Imidazol-4-yl)glycerol 3-phosphate => 3-(Imidazol-4-yl)-2-oxopropyl phosphate. D-erythro-1-(Imidazol-4-yl)glycerol 3-phosphate <=> 3-(Imidazol-4-yl)-2-oxopropyl phosphate + H2O (R03457, EC 4.2.1.19). Catalysed by imidazoleglycerol-phosphate dehydratase: MT7199_1621.
(7) 3-(Imidazol-4-yl)-2-oxopropyl phosphate => L-Histidinol phosphate. L-Histidinol phosphate + 2-Oxoglutarate <=> 3-(Imidazol-4-yl)-2-oxopropyl phosphate + L-Glutamate (R03243, EC 2.6.1.9). Catalysed by histidinol-phosphate aminotransferase: MT7199_1620, MT7199_2262, hisC2 (MT7199_3841).
(8) L-Histidinol phosphate => L-Histidinol. L-Histidinol phosphate + H2O <=> L-Histidinol + Orthophosphate (R03013, EC 3.1.3.15). Catalysed by histidinol-phosphatase: MT7199_3175.
(9) L-Histidinol => L-Histidinal. L-Histidinol + NAD+ <=> L-Histidinal + NADH + H+ (R03012, EC 1.1.1.23). Catalysed by histidinol dehydrogenase: hisD (MT7199_1619).
(10) L-Histidinal => L-Histidine. L-Histidinal + H2O + NAD+ <=> L-Histidine + NADH + H+ (R01163, EC 1.1.1.23). Catalysed by histidinol dehydrogenase: hisD.

Glycolysis, core module involving three-carbon compounds (module M00002, complete in this genome):
(1) Glycerone phosphate <=> D-Glyceraldehyde 3-phosphate. D-Glyceraldehyde 3-phosphate <=> Glycerone phosphate (R01015, EC 5.3.1.1). Catalysed by triosephosphate isomerase (TIM): MT7199_1469.
(2) D-Glyceraldehyde 3-phosphate <=> 3-Phospho-D-glyceroyl phosphate. D-Glyceraldehyde 3-phosphate + Orthophosphate + NAD+ <=> 3-Phospho-D-glyceroyl phosphate + NADH + H+ (R01061, EC 1.2.1.12). Catalysed by glyceraldehyde 3-phosphate dehydrogenase (phosphorylating): MT7199_1467.
(3) 3-Phospho-D-glyceroyl phosphate <=> 3-Phospho-D-glycerate. ATP + 3-Phospho-D-glycerate <=> ADP + 3-Phospho-D-glyceroyl phosphate (R01512, EC 2.7.2.3). Catalysed by phosphoglycerate kinase: MT7199_1468.
(4) 3-Phospho-D-glycerate <=> 2-Phospho-D-glycerate. 2-Phospho-D-glycerate <=> 3-Phospho-D-glycerate (R01518, EC 5.4.2.11). Catalysed by 2,3-bisphosphoglycerate-dependent phosphoglycerate mutase: MT7199_0499.
(5) 2-Phospho-D-glycerate <=> Phosphoenolpyruvate. 2-Phospho-D-glycerate <=> Phosphoenolpyruvate + H2O (R00658, EC 4.2.1.11). Catalysed by enolase 1/2/3: MT7199_1047.
(6) Phosphoenolpyruvate => Pyruvate. ATP + Pyruvate <=> ADP + Phosphoenolpyruvate (R00200, EC 2.7.1.40). Catalysed by pyruvate kinase: MT7199_1637.

Ornithine biosynthesis, glutamate => ornithine (module M00028, complete in this genome):
(1) L-Glutamate => N-Acetyl-L-glutamate. Acetyl-CoA + L-Glutamate <=> CoA + N-Acetyl-L-glutamate (R00259, EC 2.3.1.1). Catalysed by amino-acid N-acetyltransferase: MT7199_2780; glutamate N-acetyltransferase / amino-acid N-acetyltransferase: MT7199_1674; N-acetylglutamate synthase: MT7199_0435.
(2) N-Acetyl-L-glutamate => N-Acetyl-L-glutamate 5-phosphate. ATP + N-Acetyl-L-glutamate <=> ADP + N-Acetyl-L-glutamate 5-phosphate (R02649, EC 2.7.2.8). Catalysed by acetylglutamate kinase: MT7199_1675.
(3) N-Acetyl-L-glutamate 5-phosphate => N-Acetyl-L-glutamate 5-semialdehyde. N-Acetyl-L-glutamate 5-semialdehyde + Orthophosphate + NADP+ <=> N-Acetyl-L-glutamate 5-phosphate + NADPH + H+ (R03443, EC 1.2.1.38). Catalysed by N-acetyl-gamma-glutamyl-phosphate reductase: argC (MT7199_1673).
(4) N-Acetyl-L-glutamate 5-semialdehyde => N-Acetylornithine. N-Acetylornithine + 2-Oxoglutarate <=> N-Acetyl-L-glutamate 5-semialdehyde + L-Glutamate (R02283, EC 2.6.1.11). Catalysed by acetylornithine/N-succinyldiaminopimelate aminotransferase: argD.
(5) N-Acetylornithine => L-Ornithine. N-Acetylornithine + L-Glutamate <=> L-Ornithine + N-Acetyl-L-glutamate (R02282, EC 2.3.1.35). Catalysed by glutamate N-acetyltransferase / amino-acid N-acetyltransferase: MT7199_1674.

Pentose phosphate pathway, non-oxidative phase, fructose-6P => ribose-5P (module M00007, complete in this genome):
(1) D-Fructose 6-phosphate + D-Glyceraldehyde 3-phosphate <=> D-Erythrose 4-phosphate + D-Xylulose 5-phosphate (R01067, EC 2.2.1.1). Catalysed by transketolase: tkt (MT7199_1480).
(2) D-Erythrose 4-phosphate + D-Fructose 6-phosphate <=> Sedoheptulose 7-phosphate + D-Glyceraldehyde 3-phosphate. Sedoheptulose 7-phosphate + D-Glyceraldehyde 3-phosphate <=> D-Erythrose 4-phosphate + D-Fructose 6-phosphate (R08575, EC 2.2.1.2). Catalysed by transaldolase: MT7199_1479.
(3) Sedoheptulose 7-phosphate + D-Glyceraldehyde 3-phosphate <=> D-Ribose 5-phosphate + D-Xylulose 5-phosphate (R01641, EC 2.2.1.1). Catalysed by transketolase: tkt.
(4) D-Xylulose 5-phosphate <=> D-Ribulose 5-phosphate. D-Ribulose 5-phosphate <=> D-Xylulose 5-phosphate (R01529, EC 5.1.3.1). Catalysed by ribulose-phosphate 3-epimerase: rpe (MT7199_1439).
(5) D-Ribulose 5-phosphate <=> D-Ribose 5-phosphate. D-Ribose 5-phosphate <=> D-Ribulose 5-phosphate (R01056, EC 5.3.1.6). Catalysed by ribose 5-phosphate isomerase B: MT7199_2498.

Serine biosynthesis, glycerate-3P => serine (module M00020, complete in this genome):
(1) 3-Phospho-D-glycerate <=> 3-Phosphonooxypyruvate. 3-Phospho-D-glycerate + NAD+ <=> 3-Phosphonooxypyruvate + NADH + H+ (R01513, EC 1.1.1.95). Catalysed by D-3-phosphoglycerate dehydrogenase / 2-oxoglutarate reductase: MT7199_0747, MT7199_3032.
(2) 3-Phosphonooxypyruvate <=> O-Phospho-L-serine. O-Phospho-L-serine + 2-Oxoglutarate <=> 3-Phosphonooxypyruvate + L-Glutamate (R04173, EC 2.6.1.52). Catalysed by phosphoserine aminotransferase: MT7199_0903.
(3) O-Phospho-L-serine => L-Serine. O-Phospho-L-serine + H2O <=> L-Serine + Orthophosphate (R00582, EC 3.1.3.3). Catalysed by phosphoserine phosphatase: MT7199_3076.

Citrate cycle, first carbon oxidation, oxaloacetate => 2-oxoglutarate (module M00010, complete in this genome):
(1) Oxaloacetate + Acetyl-CoA => Citrate. Citrate + CoA <=> Acetyl-CoA + H2O + Oxaloacetate (R00351, EC 2.3.3.1, 2.3.3.5). Catalysed by citrate synthase: MT7199_0908, MT7199_0915, prpC (MT7199_1159).
(2) Citrate => Isocitrate. Citrate <=> cis-Aconitate + H2O (R01325, EC 4.2.1.3). Catalysed by aconitate hydratase: MT7199_1507. Then: Isocitrate <=> cis-Aconitate + H2O (R01900, EC 4.2.1.3). Catalysed by aconitate hydratase: MT7199_1507. Alternatively: Citrate <=> Isocitrate (R01324, EC 4.2.1.3). Catalysed by aconitate hydratase: MT7199_1507.
(3) Isocitrate => 2-Oxoglutarate. Isocitrate + NADP+ <=> Oxalosuccinate + NADPH + H+ (R01899, EC 1.1.1.42). Catalysed by isocitrate dehydrogenase: MT7199_0067, MT7199_3386. Then: Oxalosuccinate <=> 2-Oxoglutarate + CO2 (R00268, EC 1.1.1.42). Catalysed by isocitrate dehydrogenase: MT7199_0067, MT7199_3386. Alternatively: Isocitrate + NADP+ <=> 2-Oxoglutarate + CO2 + NADPH + H+ (R00267, EC 1.1.1.42). Catalysed by isocitrate dehydrogenase: MT7199_0067, MT7199_3386.

Proline biosynthesis, glutamate => proline (module M00015, complete in this genome):
(1) L-Glutamate => L-Glutamyl 5-phosphate. ATP + L-Glutamate <=> ADP + L-Glutamyl 5-phosphate (R00239, EC 2.7.2.11). Catalysed by glutamate 5-kinase: MT7199_2472.
(2) L-Glutamyl 5-phosphate => L-Glutamate 5-semialdehyde. L-Glutamate 5-semialdehyde + Orthophosphate + NADP+ <=> L-Glutamyl 5-phosphate + NADPH + H+ (R03313, EC 1.2.1.41). Catalysed by glutamate-5-semialdehyde dehydrogenase: proA (MT7199_2459).
(3) L-Glutamate 5-semialdehyde => (S)-1-Pyrroline-5-carboxylate. L-Glutamate 5-semialdehyde <=> (S)-1-Pyrroline-5-carboxylate + H2O (R03314). Non-enzymatic.
(4) (S)-1-Pyrroline-5-carboxylate => L-Proline. L-Proline + NADP+ <=> (S)-1-Pyrroline-5-carboxylate + NADPH + H+ (R01251, EC 1.5.1.2). Catalysed by pyrroline-5-carboxylate reductase: MT7199_0511.

Arginine biosynthesis, ornithine => arginine (module M00844, complete in this genome):
(1) Carbamoyl phosphate + L-Ornithine => L-Citrulline. Carbamoyl phosphate + L-Ornithine <=> Orthophosphate + L-Citrulline (R01398, EC 2.1.3.3). Catalysed by ornithine carbamoyltransferase: MT7199_1677.
(2) L-Citrulline + L-Aspartate => N-(L-Arginino)succinate. ATP + L-Citrulline + L-Aspartate <=> AMP + Diphosphate + N-(L-Arginino)succinate (R01954, EC 6.3.4.5). Catalysed by argininosuccinate synthase: MT7199_1679.
(3) N-(L-Arginino)succinate => L-Arginine + Fumarate. N-(L-Arginino)succinate <=> Fumarate + L-Arginine (R01086, EC 4.3.2.1). Catalysed by argininosuccinate lyase: MT7199_1680.

Cysteine biosynthesis, serine => cysteine (module M00021, complete in this genome):
(1) L-Serine => O-Acetyl-L-serine. L-Serine + Acetyl-CoA <=> O-Acetyl-L-serine + CoA (R00586, EC 2.3.1.30). Catalysed by serine O-acetyltransferase: cysE (MT7199_2366).
(2) O-Acetyl-L-serine + Hydrogen sulfide => L-Cysteine. O-Acetyl-L-serine + Hydrogen sulfide <=> L-Cysteine + Acetate (R00897, EC 2.5.1.47). Catalysed by cysteine synthase: MT7199_2365, MT7199_3748.

Shikimate pathway, phosphoenolpyruvate + erythrose-4P => chorismate (module M00022, partly present):
(1) Phosphoenolpyruvate + D-Erythrose 4-phosphate => 2-Dehydro-3-deoxy-D-arabino-heptonate 7-phosphate. Phosphoenolpyruvate + D-Erythrose 4-phosphate + H2O <=> 2-Dehydro-3-deoxy-D-arabino-heptonate 7-phosphate + Orthophosphate (R01826, EC 2.5.1.54). Catalysed by 3-deoxy-7-phosphoheptulonate synthase: MT7199_2208.
(2) 2-Dehydro-3-deoxy-D-arabino-heptonate 7-phosphate => 3-Dehydroquinate. 2-Dehydro-3-deoxy-D-arabino-heptonate 7-phosphate <=> 3-Dehydroquinate + Orthophosphate (R03083, EC 4.2.3.4). Catalysed by 3-dehydroquinate synthase: MT7199_2570.
(3) 3-Dehydroquinate => 3-Dehydroshikimate. 3-Dehydroquinate <=> 3-Dehydroshikimate + H2O (R03084, EC 4.2.1.10). Catalysed by 3-dehydroquinate dehydratase II: MT7199_2569.
(4) 3-Dehydroshikimate => Shikimate. Reaction R02413.
(5) Shikimate => Shikimate 3-phosphate. ATP + Shikimate <=> ADP + Shikimate 3-phosphate (R02412, EC 2.7.1.71). Catalysed by shikimate kinase: MT7199_2571.
(6) Shikimate 3-phosphate => 5-O-(1-Carboxyvinyl)-3-phosphoshikimate. Phosphoenolpyruvate + Shikimate 3-phosphate <=> Orthophosphate + 5-O-(1-Carboxyvinyl)-3-phosphoshikimate (R03460, EC 2.5.1.19). Catalysed by 3-phosphoshikimate 1-carboxyvinyltransferase: MT7199_3269.
(7) 5-O-(1-Carboxyvinyl)-3-phosphoshikimate => Chorismate. 5-O-(1-Carboxyvinyl)-3-phosphoshikimate <=> Chorismate + Orthophosphate (R01714, EC 4.2.3.5). Catalysed by chorismate synthase: MT7199_2572.

Tryptophan biosynthesis, chorismate => tryptophan (module M00023, partly present):
(1) Chorismate => Anthranilate. Chorismate + Ammonia <=> Anthranilate + Pyruvate + H2O (R00985, EC 4.1.3.27). Catalysed by anthranilate synthase component I: trpE (MT7199_1629). Alternatively: Chorismate + L-Glutamine <=> Anthranilate + Pyruvate + L-Glutamate (R00986, EC 4.1.3.27). Catalysed by anthranilate synthase component I: trpE.
(2) Anthranilate => N-(5-Phospho-D-ribosyl)anthranilate. N-(5-Phospho-D-ribosyl)anthranilate + Diphosphate <=> Anthranilate + 5-Phospho-alpha-D-ribose 1-diphosphate (R01073, EC 2.4.2.18). Catalysed by anthranilate phosphoribosyltransferase: MT7199_2222.
(3) N-(5-Phospho-D-ribosyl)anthranilate <=> 1-(2-Carboxyphenylamino)-1-deoxy-D-ribulose 5-phosphate (R03509, EC 5.3.1.24). Catalysed by phosphoribosyl isomerase A: MT7199_1623.
(4) 1-(2-Carboxyphenylamino)-1-deoxy-D-ribulose 5-phosphate => Indoleglycerol phosphate. 1-(2-Carboxyphenylamino)-1-deoxy-D-ribulose 5-phosphate <=> Indoleglycerol phosphate + CO2 + H2O (R03508, EC 4.1.1.48). Catalysed by indole-3-glycerol phosphate synthase: MT7199_1631.
(5) Indoleglycerol phosphate => L-Tryptophan. L-Serine + Indoleglycerol phosphate <=> L-Tryptophan + D-Glyceraldehyde 3-phosphate + H2O (R02722, EC 4.2.1.20). Catalysed by tryptophan synthase alpha chain: trpA (MT7199_1633); tryptophan synthase beta chain: trpB (MT7199_1632).

Phenylalanine biosynthesis, chorismate => phenylpyruvate => phenylalanine (module M00024, partly present):
(1) Chorismate <=> Prephenate (R01715, EC 5.4.99.5). Catalysed by chorismate mutase: MT7199_0967, MT7199_1911.
(2) Prephenate => Phenylpyruvate. Prephenate <=> Phenylpyruvate + H2O + CO2 (R01373, EC 4.2.1.51). Catalysed by prephenate dehydratase: MT7199_3907.
(3) Phenylpyruvate => L-Phenylalanine. L-Phenylalanine + 2-Oxoglutarate <=> Phenylpyruvate + L-Glutamate (R00694, EC 2.6.1.9). Catalysed by histidinol-phosphate aminotransferase: MT7199_1620, MT7199_2262, hisC2.

Tyrosine biosynthesis, chorismate => HPP => tyrosine (module M00025, partly present):
(1) Chorismate => Prephenate. Reaction R01715 (MT7199_0967, MT7199_1911), as in step 1 of module M00024.
(2) Prephenate => 3-(4-Hydroxyphenyl)pyruvate. Prephenate + NAD+ <=> 3-(4-Hydroxyphenyl)pyruvate + CO2 + NADH + H+ (R01728, EC 1.3.1.12). Catalysed by prephenate dehydrogenase: MT7199_3821.
(3) 3-(4-Hydroxyphenyl)pyruvate => L-Tyrosine. L-Tyrosine + 2-Oxoglutarate <=> 3-(4-Hydroxyphenyl)pyruvate + L-Glutamate (R00734, EC 2.6.1.9). Catalysed by histidinol-phosphate aminotransferase: MT7199_1620, MT7199_2262, hisC2.

Isoleucine biosynthesis, pyruvate => 2-oxobutanoate (module M00535, partly present):
(1) Pyruvate => (R)-2-Methylmalate. Reaction R07399.
(2) (R)-2-Methylmalate => 2-Methylmaleate. (R)-2-Methylmalate <=> 2-Methylmaleate + H2O (R03896, EC 4.2.1.35). Catalysed by 3-isopropylmalate/(R)-2-methylmalate dehydratase large subunit: MT7199_3024; 3-isopropylmalate/(R)-2-methylmalate dehydratase small subunit: MT7199_3023.
(3) 2-Methylmaleate => D-erythro-3-Methylmalate. 2-Methylmaleate + H2O <=> D-erythro-3-Methylmalate (R03898, EC 4.2.1.35). Catalysed by 3-isopropylmalate/(R)-2-methylmalate dehydratase large subunit: MT7199_3024; 3-isopropylmalate/(R)-2-methylmalate dehydratase small subunit: MT7199_3023.
(4) D-erythro-3-Methylmalate => 2-Oxobutanoate. 2-Oxobutanoate + CO2 + NADH + H+ <=> D-erythro-3-Methylmalate + NAD+ (R00994, EC 1.1.1.85). Catalysed by 3-isopropylmalate dehydrogenase: leuB (MT7199_3031).

Formaldehyde assimilation, ribulose monophosphate pathway (module M00345, partly present):
(1) D-Ribulose 5-phosphate + Formaldehyde <=> D-arabino-Hex-3-ulose 6-phosphate. Reaction R05338.
(2) D-arabino-Hex-3-ulose 6-phosphate <=> D-Fructose 6-phosphate. Reaction R05339.
(3) D-Fructose 6-phosphate <=> D-Fructose 1,6-bisphosphate. ATP + D-Fructose 6-phosphate <=> ADP + D-Fructose 1,6-bisphosphate (R00756, EC 2.7.1.11). Catalysed by 6-phosphofructokinase 2: MT7199_2061; ATP-dependent phosphofructokinase / diphosphate-dependent phosphofructokinase: MT7199_3047.
(4) D-Fructose 1,6-bisphosphate <=> D-Glyceraldehyde 3-phosphate. D-Fructose 1,6-bisphosphate <=> Glycerone phosphate + D-Glyceraldehyde 3-phosphate (R01068, EC 4.1.2.13). Catalysed by fructose-bisphosphate aldolase, class II: MT7199_0369.

Further reactions:
* L-Threonine => 2-Oxobutanoate. L-Threonine <=> 2-Oxobutanoate + Ammonia (R00996, EC 4.3.1.19). Catalysed by threonine dehydratase: MT7199_1595.
* L-Methionine => S-Adenosyl-L-methionine. Orthophosphate + Diphosphate + S-Adenosyl-L-methionine <=> ATP + L-Methionine + H2O (R00177, EC 2.5.1.6). Catalysed by S-adenosylmethionine synthetase: MT7199_1422.
* S-Adenosyl-L-homocysteine => S-Ribosyl-L-homocysteine. S-Adenosyl-L-homocysteine + H2O <=> S-Ribosyl-L-homocysteine + Adenine (R00194, EC 3.2.2.9). Catalysed by adenosylhomocysteine nucleosidase: mtn (MT7199_0093).
* O-Phospho-L-homoserine => L-Threonine. O-Phospho-L-homoserine + H2O <=> L-Threonine + Orthophosphate (R01466, EC 4.2.3.1). Catalysed by threonine synthase: MT7199_1325.
* L-Arogenate => L-Phenylalanine. L-Arogenate <=> L-Phenylalanine + H2O + CO2 (R00691, EC 4.2.1.51). Catalysed by prephenate dehydratase: MT7199_3907.
* L-Serine + L-Homocysteine => L-Cystathionine. L-Serine + L-Homocysteine <=> L-Cystathionine + H2O (R01290, EC 4.2.1.22). Catalysed by cystathionine beta-synthase: MT7199_1102.
* D-Ribose 5-phosphate => 5-Phospho-alpha-D-ribose 1-diphosphate. ATP + D-Ribose 5-phosphate <=> AMP + 5-Phospho-alpha-D-ribose 1-diphosphate (R01049, EC 2.7.6.1). Catalysed by ribose-phosphate pyrophosphokinase: MT7199_1041.
* Pyruvate => Oxaloacetate. ATP + Pyruvate + HCO3- <=> ADP + Orthophosphate + Oxaloacetate (R00344, EC 6.4.1.1). Catalysed by pyruvate carboxylase: MT7199_3002.
* 3-Methyl-2-oxobutanoic acid => alpha-Isopropylmalate. alpha-Isopropylmalate + CoA <=> Acetyl-CoA + 3-Methyl-2-oxobutanoic acid + H2O (R01213, EC 2.3.3.13). Catalysed by 2-isopropylmalate synthase: leuA (MT7199_3776).
* alpha-Isopropylmalate => (2R,3S)-3-Isopropylmalate. (2R,3S)-3-Isopropylmalate <=> alpha-Isopropylmalate (R10170, EC 4.2.1.33). Catalysed by 3-isopropylmalate/(R)-2-methylmalate dehydratase large subunit: MT7199_3024; 3-isopropylmalate/(R)-2-methylmalate dehydratase small subunit: MT7199_3023.
* (2R,3S)-3-Isopropylmalate => 4-Methyl-2-oxopentanoate. (2R,3S)-3-Isopropylmalate + NAD+ <=> 4-Methyl-2-oxopentanoate + CO2 + NADH + H+ (R10052, EC 1.1.1.85). Catalysed by 3-isopropylmalate dehydrogenase: leuB.
* L-Aspartate => L-Asparagine. ATP + L-Aspartate + L-Glutamine + H2O <=> AMP + Diphosphate + L-Asparagine + L-Glutamate (R00578, EC 6.3.5.4). Catalysed by asparagine synthase (glutamine-hydrolysing): MT7199_2231.
* L-Glutamate => L-Glutamine. ATP + L-Glutamate + Ammonia <=> ADP + Orthophosphate + L-Glutamine (R00253, EC 6.3.1.2). Catalysed by glutamine synthetase: MT7199_1904, MT7199_2251, MT7199_2253, MT7199_2892.
* L-Glutamine => L-Glutamate. 2 L-Glutamate + NADP+ <=> L-Glutamine + 2-Oxoglutarate + NADPH + H+ (R00114, EC 1.4.1.13). Catalysed by glutamate synthase (NADPH) large chain: MT7199_3928; glutamate synthase (NADPH) small chain: MT7199_3927.
* Glycine <=> L-Serine. 5,10-Methylenetetrahydrofolate + Glycine + H2O <=> Tetrahydrofolate + L-Serine (R00945, EC 2.1.2.1). Catalysed by glycine hydroxymethyltransferase: MT7199_0071, MT7199_1120.
* L-Serine => Pyruvate. L-Serine <=> Pyruvate + Ammonia (R00220, EC 4.3.1.17, 4.3.1.19). Catalysed by L-serine dehydratase: MT7199_0070; threonine dehydratase: MT7199_1595.
* 2-Oxoglutarate <=> L-Glutamate. L-Alanine + 2-Oxoglutarate <=> Pyruvate + L-Glutamate (R00258, EC 2.6.1.2). Catalysed by alanine-synthesizing transaminase: MT7199_0343.
* (S)-1-Pyrroline-5-carboxylate => L-Proline. L-Proline + NAD+ <=> (S)-1-Pyrroline-5-carboxylate + NADH + H+ (R01248, EC 1.5.1.2). Catalysed by pyrroline-5-carboxylate reductase: MT7199_0511.
* O-Phospho-L-serine => L-Cysteine. O-Phospho-L-serine + Hydrogen sulfide <=> L-Cysteine + Orthophosphate (R07274, EC 2.5.1.47). Catalysed by cysteine synthase: MT7199_2365, MT7199_3748.
* L-Histidinol => L-Histidine. L-Histidinol + 2 NAD+ + H2O <=> L-Histidine + 2 NADH + 2 H+ (R01158, EC 1.1.1.23). Catalysed by histidinol dehydrogenase: hisD.
* L-Leucine <=> 4-Methyl-2-oxopentanoate. L-Leucine + 2-Oxoglutarate <=> 4-Methyl-2-oxopentanoate + L-Glutamate (R01090, EC 2.6.1.42). Catalysed by branched-chain amino acid aminotransferase: MT7199_2240.

Modules complete in this genome:
* Valine/isoleucine biosynthesis, pyruvate => valine / 2-oxobutanoate => isoleucine (M00019)
* Serine biosynthesis, glycerate-3P => serine (M00020)
* Cysteine biosynthesis, serine => cysteine (M00021)
* Histidine biosynthesis, PRPP => histidine (M00026)
* Ornithine biosynthesis, glutamate => ornithine (M00028)
* Citrate cycle, first carbon oxidation, oxaloacetate => 2-oxoglutarate (M00010)
* Glycolysis, core module involving three-carbon compounds (M00002)
* PRPP biosynthesis, ribose-5P => PRPP (M00005)
* Pentose phosphate pathway, non-oxidative phase, fructose-6P => ribose-5P (M00007)
* Proline biosynthesis, glutamate => proline (M00015)
* Lysine biosynthesis, succinyl-DAP pathway, aspartate => lysine (M00016)
* Methionine biosynthesis, aspartate => homoserine => methionine (M00017)
* Threonine biosynthesis, aspartate => homoserine => threonine (M00018)
* Isoleucine biosynthesis, threonine => 2-oxobutanoate => isoleucine (M00570)
* Leucine biosynthesis, 2-oxoisovalerate => 2-oxoisocaproate (M00432)
* Arginine biosynthesis, ornithine => arginine (M00844)
